One subsystem of 1261067.4 (emmamglass/bacterialvaginosis_interactions), a genome-scale metabolic model of Gardnerella vaginalis JCP8151A: 5 reactions and 7 genes.
The model file names no subsystems; reactions are grouped by the subsystem or pathway that their identifiers have in BiGG, VMH, KEGG or MetaCyc, so a group may be only a fragment of its pathway.
Identifiers like gva:HMPREF0424_1119 are KEGG genes, often of other species, which seem to stand in for this genome's matching genes.

- UDP-glucose ⇌ UDP-galactose in the cytosol. 4-epimerase (EC 5.1.3.2), encoded by gva:HMPREF0424_1119 or con:TQ29_09885.
- UDP-galactose ⇌ UDP-D-galacto-1,4-furanose in the cytosol. UDP-D-galactopyranose furanomutase (EC 5.4.99.9), encoded by lacy:A4V08_23345 or gvg:HMPREF0421_20414.
- D-Galactose 1-phosphate + UDP-glucose ⇌ UDP-galactose + Glucose-1-phosphate in the cytosol. UDPglucose:alpha-D-galactose-1-phosphate uridylyltransferase (EC 2.7.7.12), encoded by gvg:HMPREF0421_21097.
- Sucrose + H2O ⇌ D-Fructose + ALPHA-D-GLUCOSE in the cytosol. Sucrose Alpha-Glucohydrolase (EC 3.2.1.10, 3.2.1.20, 3.2.1.26), encoded by gvh:HMPREF9231_0082.
- beta-Lactose + H2O ⇌ beta D-Galactose + ALPHA-D-GLUCOSE in the cytosol. Lactose galactohydrolase (EC 3.2.1.108), encoded by lrs:PX52LOC_03356.

Genes: lacy:A4V08_23345, gvg:HMPREF0421_20414, gva:HMPREF0424_1119, con:TQ29_09885, gvh:HMPREF9231_0082, gvg:HMPREF0421_21097, lrs:PX52LOC_03356

Subsystem: Galactose metabolism